A KEGG organism pathway
Organism: Streptosporangium roseum (Prokaryotes > Bacteria > Actinomycetota > Streptosporangium)
The steps and any description are KEGG's general ones. This genome's genes are matched to them by orthology.

Reaction sequence 1
1) beta-D-Glucose 6-phosphate => D-Glucono-1,5-lactone 6-phosphate. beta-D-Glucose 6-phosphate + NADP+ <=> D-Glucono-1,5-lactone 6-phosphate + NADPH + H+ (R02736, EC 1.1.1.363, 1.1.1.49). Catalysed by glucose-6-phosphate 1-dehydrogenase: Sros_3374, Sros_6016. Alternatively: beta-D-Glucose 6-phosphate + NAD+ <=> D-Glucono-1,5-lactone 6-phosphate + NADH + H+ (R10907, EC 1.1.1.363). Catalysed by glucose-6-phosphate 1-dehydrogenase: Sros_3374, Sros_6016.
2) D-Glucono-1,5-lactone 6-phosphate => 6-Phospho-D-gluconate. D-Glucono-1,5-lactone 6-phosphate + H2O <=> 6-Phospho-D-gluconate (R02035, EC 3.1.1.31). Catalysed by 6-phosphogluconolactonase: Sros_6018; 6-phosphogluconolactonase: Sros_2754.
3) 6-Phospho-D-gluconate => D-Ribulose 5-phosphate. 6-Phospho-D-gluconate + NADP+ <=> D-Ribulose 5-phosphate + CO2 + NADPH + H+ (R01528, EC 1.1.1.44). Catalysed by 6-phosphogluconate dehydrogenase: Sros_0004, Sros_3959. Alternatively: 6-Phospho-D-gluconate + NAD+ <=> D-Ribulose 5-phosphate + CO2 + NADH + H+ (R10221, EC 1.1.1.343). Catalysed by 6-phosphogluconate dehydrogenase: Sros_0004, Sros_3959.
4) D-Ribulose 5-phosphate <=> D-Xylulose 5-phosphate (R01529, EC 5.1.3.1). Catalysed by ribulose-phosphate 3-epimerase: Sros_2830.
5) From the product of step 3: D-Ribulose 5-phosphate <=> D-Ribose 5-phosphate. D-Ribose 5-phosphate <=> D-Ribulose 5-phosphate (R01056, EC 5.3.1.6). Catalysed by ribose 5-phosphate isomerase B: Sros_7320.
6) D-Ribose 5-phosphate + D-Xylulose 5-phosphate <=> Sedoheptulose 7-phosphate + D-Glyceraldehyde 3-phosphate. Sedoheptulose 7-phosphate + D-Glyceraldehyde 3-phosphate <=> D-Ribose 5-phosphate + D-Xylulose 5-phosphate (R01641, EC 2.2.1.1). Catalysed by transketolase: Sros_6013.
7) Sedoheptulose 7-phosphate + D-Glyceraldehyde 3-phosphate <=> D-Erythrose 4-phosphate + D-Fructose 6-phosphate (R08575, EC 2.2.1.2). Catalysed by transaldolase: Sros_6014.
8) D-Erythrose 4-phosphate + D-Xylulose 5-phosphate <=> D-Fructose 6-phosphate + D-Glyceraldehyde 3-phosphate. D-Fructose 6-phosphate + D-Glyceraldehyde 3-phosphate <=> D-Erythrose 4-phosphate + D-Xylulose 5-phosphate (R01067, EC 2.2.1.1). Catalysed by transketolase: Sros_6013.
9) D-Fructose 6-phosphate <=> alpha-D-Glucose 6-phosphate. alpha-D-Glucose 6-phosphate <=> D-Fructose 6-phosphate (R13199, EC 5.3.1.9). Catalysed by glucose-6-phosphate isomerase: Sros_6015; glucose/mannose-6-phosphate isomerase: Sros_1389.
10) alpha-D-Glucose 6-phosphate <=> beta-D-Glucose 6-phosphate (R02739, EC 5.3.1.9). Catalysed by glucose-6-phosphate isomerase: Sros_6015; glucose/mannose-6-phosphate isomerase: Sros_1389.

Reaction sequence 2
1) alpha-D-Glucose => alpha-D-Glucose 6-phosphate. ATP + alpha-D-Glucose <=> ADP + alpha-D-Glucose 6-phosphate (R01786, EC 2.7.1.2). Catalysed by glucokinase: Sros_3372; glucokinase: Sros_2476, Sros_2701, Sros_4996, Sros_7038, Sros_8557. Alternatively: Polyphosphate + alpha-D-Glucose <=> Polyphosphate + alpha-D-Glucose 6-phosphate (R02189, EC 2.7.1.63). Catalysed by polyphosphate glucokinase: Sros_6893.
2) alpha-D-Glucose 6-phosphate <=> D-Fructose 6-phosphate. Reaction R13199 (Sros_6015, Sros_1389), as in step 9 of reaction sequence 1.
3) D-Fructose 6-phosphate => D-Fructose 1,6-bisphosphate. ATP + D-Fructose 6-phosphate <=> ADP + D-Fructose 1,6-bisphosphate (R00756, EC 2.7.1.11). Catalysed by ATP-dependent phosphofructokinase / diphosphate-dependent phosphofructokinase: Sros_2755.
4) D-Fructose 1,6-bisphosphate <=> Glycerone phosphate + D-Glyceraldehyde 3-phosphate (R01068, EC 4.1.2.13). Catalysed by fructose-bisphosphate aldolase, class II: Sros_0391, Sros_1163.
5) Glycerone phosphate <=> D-Glyceraldehyde 3-phosphate. D-Glyceraldehyde 3-phosphate <=> Glycerone phosphate (R01015, EC 5.3.1.1). Catalysed by triosephosphate isomerase (TIM): Sros_6036.
6) D-Glyceraldehyde 3-phosphate <=> 3-Phospho-D-glyceroyl phosphate. D-Glyceraldehyde 3-phosphate + Orthophosphate + NAD+ <=> 3-Phospho-D-glyceroyl phosphate + NADH + H+ (R01061, EC 1.2.1.12). Catalysed by glyceraldehyde 3-phosphate dehydrogenase (phosphorylating): Sros_4316, Sros_6038.
7) 3-Phospho-D-glyceroyl phosphate <=> 3-Phospho-D-glycerate. ATP + 3-Phospho-D-glycerate <=> ADP + 3-Phospho-D-glyceroyl phosphate (R01512, EC 2.7.2.3). Catalysed by phosphoglycerate kinase: Sros_6037.
8) 3-Phospho-D-glycerate <=> 2-Phospho-D-glycerate. 2-Phospho-D-glycerate <=> 3-Phospho-D-glycerate (R01518, EC 5.4.2.11). Catalysed by 2,3-bisphosphoglycerate-dependent phosphoglycerate mutase: Sros_0958.
9) 2-Phospho-D-glycerate <=> Phosphoenolpyruvate. 2-Phospho-D-glycerate <=> Phosphoenolpyruvate + H2O (R00658, EC 4.2.1.11). Catalysed by enolase 1/2/3: Sros_8581.
10) Phosphoenolpyruvate => Pyruvate. ATP + Pyruvate <=> ADP + Phosphoenolpyruvate (R00200, EC 2.7.1.40). Catalysed by pyruvate kinase: Sros_2953.

Reaction sequence 3
1) Acetyl-CoA + Oxaloacetate <=> Citrate. Citrate + CoA <=> Acetyl-CoA + H2O + Oxaloacetate (R00351, EC 2.3.3.1, 2.3.3.5). Catalysed by citrate synthase: Sros_1005; 2-methylcitrate synthase: Sros_1252.
2) Citrate => Isocitrate. Citrate <=> cis-Aconitate + H2O (R01325, EC 4.2.1.3). Catalysed by aconitate hydratase A / 2-methylisocitrate dehydratase: Sros_6743. Then: Isocitrate <=> cis-Aconitate + H2O (R01900, EC 4.2.1.3). Catalysed by aconitate hydratase A / 2-methylisocitrate dehydratase: Sros_6743. Alternatively: Citrate <=> Isocitrate (R01324, EC 4.2.1.3). Catalysed by aconitate hydratase A / 2-methylisocitrate dehydratase: Sros_6743.
3) Isocitrate => 2-Oxoglutarate. Isocitrate + NADP+ <=> Oxalosuccinate + NADPH + H+ (R01899, EC 1.1.1.42). Catalysed by isocitrate dehydrogenase: Sros_1254. Then: Oxalosuccinate <=> 2-Oxoglutarate + CO2 (R00268, EC 1.1.1.42). Catalysed by isocitrate dehydrogenase: Sros_1254. Alternatively: Isocitrate + NADP+ <=> 2-Oxoglutarate + CO2 + NADPH + H+ (R00267, EC 1.1.1.42). Catalysed by isocitrate dehydrogenase: Sros_1254.
4) 2-Oxoglutarate + Enzyme N6-(lipoyl)lysine => [Dihydrolipoyllysine-residue succinyltransferase] S-succinyldihydrolipoyllysine. 2-Oxoglutarate + Thiamin diphosphate <=> 3-Carboxy-1-hydroxypropyl-ThPP + CO2 (R00621, EC 1.2.4.2). Catalysed by multifunctional 2-oxoglutarate metabolism enzyme: Sros_8284. Then: 3-Carboxy-1-hydroxypropyl-ThPP + Enzyme N6-(lipoyl)lysine <=> [Dihydrolipoyllysine-residue succinyltransferase] S-succinyldihydrolipoyllysine + Thiamin diphosphate (R03316, EC 1.2.4.2). Catalysed by multifunctional 2-oxoglutarate metabolism enzyme: Sros_8284. Alternatively: 2-Oxoglutarate + Enzyme N6-(lipoyl)lysine <=> [Dihydrolipoyllysine-residue succinyltransferase] S-succinyldihydrolipoyllysine + CO2 (R01700, EC 1.2.4.2). Catalysed by multifunctional 2-oxoglutarate metabolism enzyme: Sros_8284.
5) [Dihydrolipoyllysine-residue succinyltransferase] S-succinyldihydrolipoyllysine => Succinyl-CoA + Enzyme N6-(dihydrolipoyl)lysine. Succinyl-CoA + Enzyme N6-(dihydrolipoyl)lysine <=> CoA + [Dihydrolipoyllysine-residue succinyltransferase] S-succinyldihydrolipoyllysine (R02570, EC 2.3.1.61). Catalysed by 2-oxoglutarate dehydrogenase E2 component (dihydrolipoamide succinyltransferase): Sros_2207, Sros_6845; multifunctional 2-oxoglutarate metabolism enzyme: Sros_8284.
6) Enzyme N6-(dihydrolipoyl)lysine => Enzyme N6-(lipoyl)lysine. Enzyme N6-(dihydrolipoyl)lysine + NAD+ <=> Enzyme N6-(lipoyl)lysine + NADH + H+ (R07618, EC 1.8.1.4). Catalysed by dihydrolipoyl dehydrogenase: Sros_0616, Sros_2645.
  Alternative to steps 4-5: 2-Oxoglutarate <=> Succinyl-CoA. 2 Reduced ferredoxin + Succinyl-CoA + CO2 + 2 H+ <=> 2 Oxidized ferredoxin + 2-Oxoglutarate + CoA (R01197, EC 1.2.7.11, 1.2.7.3). Catalysed by 2-oxoglutarate/2-oxoacid ferredoxin oxidoreductase subunit alpha: Sros_0661; 2-oxoglutarate/2-oxoacid ferredoxin oxidoreductase subunit beta: Sros_0660.
7) Succinyl-CoA <=> Succinate. ATP + Succinate + CoA <=> ADP + Orthophosphate + Succinyl-CoA (R00405, EC 6.2.1.5). Catalysed by succinyl-CoA synthetase alpha subunit: Sros_1244; succinyl-CoA synthetase beta subunit: Sros_1243.
8) Succinate <=> Fumarate. Quinone + Succinate <=> Hydroquinone + Fumarate (R02164, EC 1.3.5.1). Catalysed by succinate dehydrogenase flavoprotein subunit: Sros_8457, Sros_8464; succinate dehydrogenase iron-sulfur subunit: Sros_8456, Sros_8465; succinate dehydrogenase cytochrome b subunit: Sros_8458.
9) Fumarate <=> (S)-Malate. (S)-Malate <=> Fumarate + H2O (R01082, EC 4.2.1.2). Catalysed by fumarate hydratase, class I: Sros_8500; fumarate hydratase, class II: Sros_8511.
10) (S)-Malate <=> Oxaloacetate. (S)-Malate + NAD+ <=> Oxaloacetate + NADH + H+ (R00342, EC 1.1.1.37). Catalysed by malate dehydrogenase: Sros_1259.

Reaction sequence 4
1) Acetyl-CoA + Oxaloacetate <=> Citrate. Reaction R00351 (Sros_1005, Sros_1252), as in step 1 of reaction sequence 3.
2) Citrate => cis-Aconitate. Reaction R01325 (Sros_6743), as in step 2 of reaction sequence 3.
3) cis-Aconitate => Isocitrate. Reaction R01900 (Sros_6743), as in step 2 of reaction sequence 3.
4) Isocitrate => Glyoxylate. Isocitrate <=> Succinate + Glyoxylate (R00479, EC 4.1.3.1). Catalysed by isocitrate/methylisocitrate lyase: Sros_3449.
5) Acetyl-CoA + Glyoxylate <=> (S)-Malate. (S)-Malate + CoA <=> Acetyl-CoA + H2O + Glyoxylate (R00472, EC 2.3.3.9). Catalysed by malate synthase: Sros_2261.
6) (S)-Malate <=> Oxaloacetate. Reaction R00342 (Sros_1259), as in step 10 of reaction sequence 3.

Reaction sequence 5
1) beta-D-Glucose 6-phosphate => D-Glucono-1,5-lactone 6-phosphate. Reaction R02736 (Sros_3374, Sros_6016), as in step 1 of reaction sequence 1.
2) D-Glucono-1,5-lactone 6-phosphate => 6-Phospho-D-gluconate. Reaction R02035 (Sros_6018, Sros_2754), as in step 2 of reaction sequence 1.
3) 6-Phospho-D-gluconate => 2-Dehydro-3-deoxy-6-phospho-D-gluconate. 6-Phospho-D-gluconate <=> 2-Dehydro-3-deoxy-6-phospho-D-gluconate + H2O (R02036, EC 4.2.1.12). Catalysed by phosphogluconate dehydratase: Sros_3373.
4) 2-Dehydro-3-deoxy-6-phospho-D-gluconate <=> D-Glyceraldehyde 3-phosphate + Pyruvate (R05605, EC 4.1.2.14). Catalysed by 2-dehydro-3-deoxyphosphogluconate aldolase / (4S)-4-hydroxy-2-oxoglutarate aldolase: Sros_3371.

Reaction sequence 6
1) Glycine + Lipoylprotein <=> [Protein]-S8-aminomethyldihydrolipoyllysine + CO2 (R03425, EC 1.4.4.2). Catalysed by glycine cleavage system P protein (glycine dehydrogenase): Sros_4007; glycine cleavage system P protein (glycine dehydrogenase) subunit 1: Sros_7699; glycine cleavage system P protein (glycine dehydrogenase) subunit 2: Sros_7698.
2) [Protein]-S8-aminomethyldihydrolipoyllysine + Tetrahydrofolate <=> Dihydrolipoylprotein + 5,10-Methylenetetrahydrofolate + Ammonia (R04125, EC 2.1.2.10). Catalysed by glycine cleavage system T protein (aminomethyltransferase): Sros_1756.
3) Dihydrolipoylprotein => Lipoylprotein. Dihydrolipoylprotein + NAD+ <=> Lipoylprotein + NADH + H+ (R03815, EC 1.8.1.4). Catalysed by dihydrolipoyl dehydrogenase: Sros_0616, Sros_2645.
4) From the substrate of step 2: Glycine + Tetrahydrofolate => Ammonia + 5,10-Methylenetetrahydrofolate. Glycine + Tetrahydrofolate + NAD+ <=> 5,10-Methylenetetrahydrofolate + Ammonia + CO2 + NADH + H+ (R01221, EC 1.4.1.27). Catalysed by glycine cleavage system P protein (glycine dehydrogenase): Sros_4007; glycine cleavage system P protein (glycine dehydrogenase) subunit 1: Sros_7699; glycine cleavage system P protein (glycine dehydrogenase) subunit 2: Sros_7698; dihydrolipoyl dehydrogenase: Sros_0616, Sros_2645; glycine cleavage system T protein (aminomethyltransferase): Sros_1756; glycine cleavage system H protein: Sros_1755.

Reaction sequence 7
1) 3-Phospho-D-glycerate => 3-Phosphonooxypyruvate. 3-Phospho-D-glycerate + NAD+ <=> 3-Phosphonooxypyruvate + NADH + H+ (R01513, EC 1.1.1.95). Catalysed by D-3-phosphoglycerate dehydrogenase / 2-oxoglutarate reductase: Sros_8047, Sros_8241.
2) 3-Phosphonooxypyruvate => O-Phospho-L-serine. O-Phospho-L-serine + 2-Oxoglutarate <=> 3-Phosphonooxypyruvate + L-Glutamate (R04173, EC 2.6.1.52). Catalysed by phosphoserine aminotransferase: Sros_1004.
3) O-Phospho-L-serine => L-Serine. O-Phospho-L-serine + H2O <=> L-Serine + Orthophosphate (R00582, EC 3.1.3.3). Catalysed by phosphoserine phosphatase: Sros_0500.

Reaction sequence 8
1) Propanoyl-CoA => (S)-Methylmalonyl-CoA. ATP + Propanoyl-CoA + HCO3- <=> ADP + Orthophosphate + (S)-Methylmalonyl-CoA (R01859, EC 6.4.1.3). Catalysed by acetyl-CoA/propionyl-CoA/long-chain acyl-CoA carboxylase, biotin carboxylase, biotin carboxyl carrier protein: Sros_1299, Sros_3798; acetyl-CoA/propionyl-CoA carboxylase carboxyl transferase subunit: Sros_7058; propionyl-CoA/long-chain acyl-CoA carboxylase carboxyl transferase subunit: Sros_1320; acyl-CoA carboxylase epsilon subunit: Sros_7006.
2) (S)-Methylmalonyl-CoA => (R)-Methylmalonyl-CoA. (R)-Methylmalonyl-CoA <=> (S)-Methylmalonyl-CoA (R02765, EC 5.1.99.1). Catalysed by methylmalonyl-CoA/ethylmalonyl-CoA epimerase: Sros_1696.
3) (R)-Methylmalonyl-CoA <=> Succinyl-CoA (R00833, EC 5.4.99.2). Catalysed by methylmalonyl-CoA mutase: Sros_3187, Sros_3188.

Reaction sequence 9
1) Acetyl-CoA <=> Acetyl phosphate. Acetyl-CoA + Orthophosphate <=> CoA + Acetyl phosphate (R00230, EC 2.3.1.8). Catalysed by phosphate acetyltransferase: Sros_7971.
2) Acetyl phosphate <=> Acetate. ATP + Acetate <=> ADP + Acetyl phosphate (R00315, EC 2.7.2.1). Catalysed by acetate kinase: Sros_7535, Sros_7970.

Reaction sequence 10 (genes listed for only part of it)
1) Acetyl-CoA <=> Pyruvate. 2 Reduced ferredoxin + Acetyl-CoA + CO2 + 2 H+ <=> 2 Oxidized ferredoxin + Pyruvate + CoA (R01196, EC 1.2.7.11). Catalysed by 2-oxoglutarate/2-oxoacid ferredoxin oxidoreductase subunit alpha: Sros_0661; 2-oxoglutarate/2-oxoacid ferredoxin oxidoreductase subunit beta: Sros_0660.
2) Pyruvate => Phosphoenolpyruvate. ATP + Pyruvate + H2O <=> AMP + Phosphoenolpyruvate + Orthophosphate (R00199, EC 2.7.9.2). Catalysed by pyruvate, water dikinase: Sros_5147. Alternatively: ATP + Pyruvate + Orthophosphate <=> AMP + Phosphoenolpyruvate + Diphosphate (R00206, EC 2.7.9.1). Catalysed by pyruvate, orthophosphate dikinase: Sros_2347.
3) Phosphoenolpyruvate => Oxaloacetate. Orthophosphate + Oxaloacetate <=> H2O + Phosphoenolpyruvate + CO2 (R00345, EC 4.1.1.31). Catalysed by phosphoenolpyruvate carboxylase: Sros_1323.
  Alternative to steps 2-3: Pyruvate => Oxaloacetate. ATP + Pyruvate + HCO3- <=> ADP + Orthophosphate + Oxaloacetate (R00344, EC 6.4.1.1). Catalysed by pyruvate carboxylase subunit A: Sros_0567.
4) Oxaloacetate <=> (S)-Malate. Reaction R00342 (Sros_1259), as in step 10 of reaction sequence 3.
5) (S)-Malate <=> Fumarate. Reaction R01082 (Sros_8500, Sros_8511), as in step 9 of reaction sequence 3.
6) Fumarate <=> Succinate. Reaction R02164 (Sros_8457, Sros_8464, Sros_8456, Sros_8465, Sros_8458), as in step 8 of reaction sequence 3.
7) Succinate <=> Succinyl-CoA. Reaction R00405 (Sros_1244, Sros_1243), as in step 7 of reaction sequence 3.
8) Succinyl-CoA <=> 2-Oxoglutarate. Reaction R01197 (Sros_0661, Sros_0660), as in the alternative to steps 4-5 of reaction sequence 3.
9) 2-Oxoglutarate <=> Isocitrate. Reaction R00267 (Sros_1254), as in step 3 of reaction sequence 3.
10) Isocitrate => cis-Aconitate. Reaction R01900 (Sros_6743), as in step 2 of reaction sequence 3.
11) cis-Aconitate => Citrate. Reaction R01325 (Sros_6743), as in step 2 of reaction sequence 3.
12) Citrate => (3S)-Citryl-CoA. Reaction R01322. No gene is listed for this step.
13) (3S)-Citryl-CoA => Oxaloacetate + Acetyl-CoA. Reaction R00354. No gene is listed for this step.

Reaction sequence 11 (genes listed for only part of it)
1) CO2 + D-Ribulose 1,5-bisphosphate => 3-Phospho-D-glycerate. Reaction R00024. No gene is listed for this step.
2) 3-Phospho-D-glycerate <=> 3-Phospho-D-glyceroyl phosphate. Reaction R01512 (Sros_6037), as in step 7 of reaction sequence 2.
3) 3-Phospho-D-glyceroyl phosphate <=> D-Glyceraldehyde 3-phosphate. Reaction R01061 (Sros_4316, Sros_6038), as in step 6 of reaction sequence 2.
4) D-Glyceraldehyde 3-phosphate <=> Glycerone phosphate. Reaction R01015 (Sros_6036), as in step 5 of reaction sequence 2.
5) D-Glyceraldehyde 3-phosphate + Glycerone phosphate <=> D-Fructose 1,6-bisphosphate. Reaction R01068 (Sros_0391, Sros_1163), as in step 4 of reaction sequence 2.
6) D-Fructose 1,6-bisphosphate => D-Fructose 6-phosphate. D-Fructose 1,6-bisphosphate + H2O <=> D-Fructose 6-phosphate + Orthophosphate (R00762, EC 3.1.3.11). Catalysed by fructose-1,6-bisphosphatase II: Sros_8487.
7) D-Fructose 6-phosphate + D-Glyceraldehyde 3-phosphate <=> D-Erythrose 4-phosphate + D-Xylulose 5-phosphate. Reaction R01067 (Sros_6013), as in step 8 of reaction sequence 1.
8) D-Erythrose 4-phosphate + Glycerone phosphate => Sedoheptulose 1,7-bisphosphate. Sedoheptulose 1,7-bisphosphate <=> Glycerone phosphate + D-Erythrose 4-phosphate (R01829, EC 4.1.2.13). Catalysed by fructose-bisphosphate aldolase, class II: Sros_0391, Sros_1163.
9) From the product of step 7: D-Erythrose 4-phosphate + D-Fructose 6-phosphate <=> Sedoheptulose 7-phosphate + D-Glyceraldehyde 3-phosphate. Reaction R08575 (Sros_6014), as in step 7 of reaction sequence 1.
10) From the product of step 8: Sedoheptulose 1,7-bisphosphate => Sedoheptulose 7-phosphate. Reaction R01845. No gene is listed for this step.
11) Sedoheptulose 7-phosphate + D-Glyceraldehyde 3-phosphate <=> D-Ribose 5-phosphate + D-Xylulose 5-phosphate. Reaction R01641 (Sros_6013), as in step 6 of reaction sequence 1.
12) D-Ribose 5-phosphate <=> D-Ribulose 5-phosphate. Reaction R01056 (Sros_7320), as in step 5 of reaction sequence 1.
13) From the product of step 11: D-Xylulose 5-phosphate <=> D-Ribulose 5-phosphate. Reaction R01529 (Sros_2830), as in step 4 of reaction sequence 1.
14) D-Ribulose 5-phosphate => D-Ribulose 1,5-bisphosphate. Reaction R01523. No gene is listed for this step.

Further reactions
  Acetyl-CoA => Malonyl-CoA. ATP + Acetyl-CoA + HCO3- <=> ADP + Orthophosphate + Malonyl-CoA (R00742, EC 6.4.1.2). Catalysed by acetyl-CoA carboxylase, biotin carboxylase subunit: Sros_4193, Sros_8318; acetyl-CoA carboxylase biotin carboxyl carrier protein: Sros_4192, Sros_8317; acetyl-CoA/propionyl-CoA/long-chain acyl-CoA carboxylase, biotin carboxylase, biotin carboxyl carrier protein: Sros_1299, Sros_3798; acetyl-CoA/propionyl-CoA carboxylase carboxyl transferase subunit: Sros_7058.
  Acetoacetyl-CoA <=> Acetyl-CoA. 2 Acetyl-CoA <=> CoA + Acetoacetyl-CoA (R00238, EC 2.3.1.16, 2.3.1.9). Catalysed by acetyl-CoA C-acetyltransferase: Sros_1054, Sros_1484, Sros_1534, Sros_1546, Sros_1697, Sros_2056, Sros_5456, Sros_8201, Sros_8290, Sros_8569.
  (2S)-Ethylmalonyl-CoA <=> (2R)-Ethylmalonyl-CoA (R09979, EC 5.1.99.1). Catalysed by methylmalonyl-CoA/ethylmalonyl-CoA epimerase: Sros_1696.
  Hydrogen peroxide => Oxygen. 2 Hydrogen peroxide <=> Oxygen + 2 H2O (R00009, EC 1.11.1.6). Catalysed by catalase: Sros_0517, Sros_5492, Sros_5497.
  Glycine => L-Serine. 5,10-Methylenetetrahydrofolate + Glycine + H2O <=> Tetrahydrofolate + L-Serine (R00945, EC 2.1.2.1). Catalysed by glycine hydroxymethyltransferase: Sros_1661, Sros_3925, Sros_6691.
  (S)-Malate <=> Pyruvate. (S)-Malate + NAD+ <=> Pyruvate + CO2 + NADH + H+ (R00214, EC 1.1.1.38). Catalysed by malate dehydrogenase (oxaloacetate-decarboxylating): Sros_1706, Sros_8298.
  5,10-Methylenetetrahydromethanopterin => 5-Methyl-5,6,7,8-tetrahydromethanopterin. 5,10-Methylenetetrahydromethanopterin + Reduced coenzyme F420 <=> 5-Methyl-5,6,7,8-tetrahydromethanopterin + Coenzyme F420 (R04464, EC 1.5.98.2). Catalysed by 5,10-methylenetetrahydromethanopterin reductase: Sros_4162.
  Acetate => Acetyl-CoA. ATP + Acetate + CoA <=> AMP + Diphosphate + Acetyl-CoA (R00235, EC 6.2.1.1). Catalysed by acetyl-CoA synthetase: Sros_0477.
  10-Formyltetrahydrofolate => 5,10-Methenyltetrahydrofolate. 5,10-Methenyltetrahydrofolate + H2O <=> 10-Formyltetrahydrofolate + H+ (R01655, EC 3.5.4.9). Catalysed by methylenetetrahydrofolate dehydrogenase (NADP+) / methenyltetrahydrofolate cyclohydrolase: Sros_0348, Sros_1250; methenyltetrahydrofolate cyclohydrolase: Sros_0347.
  5,10-Methenyltetrahydrofolate => 5,10-Methylenetetrahydrofolate. 5,10-Methylenetetrahydrofolate + NADP+ <=> 5,10-Methenyltetrahydrofolate + NADPH (R01220, EC 1.5.1.5). Catalysed by methylenetetrahydrofolate dehydrogenase (NADP+) / methenyltetrahydrofolate cyclohydrolase: Sros_0348, Sros_1250.
  5,10-Methylenetetrahydrofolate => 5-Methyltetrahydrofolate. 5-Methyltetrahydrofolate + NAD+ <=> 5,10-Methylenetetrahydrofolate + NADH + H+ (R07168, EC 1.5.1.54). Catalysed by methylenetetrahydrofolate reductase (NADH): Sros_2788.
  3-Oxopropanoate => Acetyl-CoA. 3-Oxopropanoate + CoA + NAD+ <=> Acetyl-CoA + CO2 + NADH + H+ (R00705, EC 1.2.1.18, 1.2.1.27). Catalysed by malonate-semialdehyde dehydrogenase (acetylating) / methylmalonate-semialdehyde dehydrogenase: Sros_1948.
  3-Oxopropanoate => Acetyl-CoA. 3-Oxopropanoate + CoA + NADP+ <=> Acetyl-CoA + CO2 + NADPH + H+ (R00706, EC 1.2.1.18). Catalysed by malonate-semialdehyde dehydrogenase (acetylating) / methylmalonate-semialdehyde dehydrogenase: Sros_1948.
  2-Dehydro-3-deoxy-D-gluconate => 2-Dehydro-3-deoxy-6-phospho-D-gluconate. ATP + 2-Dehydro-3-deoxy-D-gluconate <=> ADP + 2-Dehydro-3-deoxy-6-phospho-D-gluconate (R01541, EC 2.7.1.45). Catalysed by 2-dehydro-3-deoxygluconokinase: Sros_7727.
  O-Acetyl-L-serine + Hydrogen sulfide => L-Cysteine. O-Acetyl-L-serine + Hydrogen sulfide <=> L-Cysteine + Acetate (R00897, EC 2.5.1.47). Catalysed by cysteine synthase: Sros_7984.
  D-Ribose 5-phosphate <=> 5-Phospho-alpha-D-ribose 1-diphosphate. ATP + D-Ribose 5-phosphate <=> AMP + 5-Phospho-alpha-D-ribose 1-diphosphate (R01049, EC 2.7.6.1). Catalysed by ribose-phosphate pyrophosphokinase: Sros_0733, Sros_8607.
  2-Oxoglutarate <=> L-Glutamate. L-Glutamate + NADP+ + H2O <=> 2-Oxoglutarate + Ammonia + NADPH + H+ (R00248, EC 1.4.1.3). Catalysed by glutamate dehydrogenase (NAD(P)+): Sros_2327.
  (Z)-But-2-ene-1,2,3-tricarboxylate <=> (2S,3R)-3-Hydroxybutane-1,2,3-tricarboxylate. (2S,3R)-3-Hydroxybutane-1,2,3-tricarboxylate <=> (Z)-But-2-ene-1,2,3-tricarboxylate + H2O (R04425, EC 4.2.1.99). Catalysed by aconitate hydratase A / 2-methylisocitrate dehydratase: Sros_6743.
  Pyruvate => Acetyl-CoA. Pyruvate + CoA + NAD+ <=> Acetyl-CoA + CO2 + NADH + H+ (R00209, EC 1.2.1.104). Catalysed by pyruvate dehydrogenase E1 component: Sros_7043; dihydrolipoyl dehydrogenase: Sros_0616, Sros_2645; pyruvate dehydrogenase E2 component (dihydrolipoyllysine-residue acetyltransferase): Sros_2644.
  Crotonoyl-CoA => Butanoyl-CoA. Butanoyl-CoA + NADP+ <=> Crotonoyl-CoA + NADPH + H+ (R09738, EC 1.3.1.86). Catalysed by crotonyl-CoA reductase: Sros_8814.
  (S)-3-Hydroxybutanoyl-CoA <=> Acetoacetyl-CoA. (S)-3-Hydroxybutanoyl-CoA + NADP+ <=> Acetoacetyl-CoA + NADPH + H+ (R01976, EC 1.1.1.157). Catalysed by 3-hydroxybutyryl-CoA dehydrogenase: Sros_1689.
  2-Oxoglutarate => Succinyl-CoA. 2-Oxoglutarate + CoA + NAD+ <=> Succinyl-CoA + CO2 + NADH + H+ (R08549, EC 1.2.1.105). Catalysed by dihydrolipoyl dehydrogenase: Sros_0616, Sros_2645; 2-oxoglutarate dehydrogenase E2 component (dihydrolipoamide succinyltransferase): Sros_2207, Sros_6845; multifunctional 2-oxoglutarate metabolism enzyme: Sros_8284.
  alpha-D-Glucose 6-phosphate <=> beta-D-Fructose 6-phosphate (R02740, EC 5.3.1.9). Catalysed by glucose-6-phosphate isomerase: Sros_6015; glucose/mannose-6-phosphate isomerase: Sros_1389.
  L-Serine => Ammonia + Pyruvate. L-Serine <=> Pyruvate + Ammonia (R00220, EC 4.3.1.17, 4.3.1.19). Catalysed by L-serine dehydratase: Sros_1754; threonine dehydratase: Sros_2589, Sros_4119, Sros_8547.
  Ammonia => Carbamoyl phosphate. ATP + Ammonia + HCO3- <=> ADP + Carbamoyl phosphate + H2O (R00150, EC 2.7.2.2). Catalysed by carbamate kinase: Sros_2798, Sros_6542.
  Formate => CO2. Formate + NAD+ <=> H+ + CO2 + NADH (R00519, EC 1.17.1.9). Catalysed by formate dehydrogenase major subunit: Sros_3728; formate dehydrogenase iron-sulfur subunit: Sros_3729.
  D-Gluconic acid => 6-Phospho-D-gluconate. ATP + D-Gluconic acid <=> ADP + 6-Phospho-D-gluconate (R01737, EC 2.7.1.12). Catalysed by gluconokinase: Sros_3976.
  Formaldehyde => Formate. Formaldehyde + NAD+ + H2O <=> Formate + NADH + H+ (R00604, EC 1.2.1.46). Catalysed by glutathione-independent formaldehyde dehydrogenase: Sros_3740.
  Formaldehyde => Formate. S-(Hydroxymethyl)glutathione + NAD+ <=> S-Formylglutathione + NADH + H+ (R06983, EC 1.1.1.284). Catalysed by S-(hydroxymethyl)glutathione dehydrogenase / alcohol dehydrogenase: Sros_1978, Sros_8254.
  Formamide => Formate + Ammonia. Formamide + H2O <=> Formate + Ammonia (R00524, EC 3.5.1.49). Catalysed by formamidase: Sros_0422.
  D-Glucono-1,5-lactone => D-Gluconic acid. D-Glucono-1,5-lactone + H2O <=> D-Gluconic acid (R01519, EC 3.1.1.17). Catalysed by gluconolactonase: Sros_9336.

This pathway is Carbon metabolism - Streptosporangium roseum.
KEGG pathway sro01200
Class: Pathway map

Modules complete in this genome
  Serine biosynthesis, glycerate-3P => serine (M00020)
  Citrate cycle, first carbon oxidation, oxaloacetate => 2-oxoglutarate (M00010)
  Citrate cycle, second carbon oxidation, 2-oxoglutarate => oxaloacetate (M00011)
  Glyoxylate cycle (M00012)
  Glycolysis, core module involving three-carbon compounds (M00002)
  Pentose phosphate pathway (Pentose phosphate cycle) (M00004)
  PRPP biosynthesis, ribose-5P => PRPP (M00005)
  Pentose phosphate pathway, oxidative phase, glucose-6P => ribulose-5P (M00006)
  Glycolysis (Embden-Meyerhof pathway), glucose => pyruvate (M00001)
  Pentose phosphate pathway, non-oxidative phase, fructose-6P => ribose-5P (M00007)
  Entner-Doudoroff pathway, glucose-6P => glyceraldehyde-3P + pyruvate (M00008)
  Citrate cycle (TCA cycle, Krebs cycle) (M00009)
  Propanoyl-CoA metabolism, propanoyl-CoA => succinyl-CoA (M00741)
  Glycine cleavage system (M00621)
  Phosphate acetyltransferase-acetate kinase pathway, acetyl-CoA => acetate (M00579)
  CAM (Crassulacean acid metabolism), dark (M00168)
  Pyruvate oxidation, pyruvate => acetyl-CoA (M00307)
